One subsystem of GintestinalisAssemblageEP15 (maureencarey/paradigm), a genome-scale metabolic model of an organism or community that the file does not name: 10 reactions and 9 genes.
The model file names no subsystems; reactions are grouped by the subsystem or pathway that their identifiers have in BiGG, VMH, KEGG or MetaCyc, so a group may be only a fragment of its pathway.

reaction | equation | compartment | EC | gene rule | PMID
Aldose reductase (acetol) | Acetol cytosol + H+ + Nicotinamide adenine dinucleotide phosphate - reduced => (S)-Propane-1,2-diol + Nicotinamide adenine dinucleotide phosphate | cytosol | - | GLP15_696-t26_1-p1 | -
Sodium transport out via ABC system | ATP [cytosol] + H2O [cytosol] + Sodium [cytosol] => ADP [cytosol] + H+ [cytosol] + Sodium [extracellular space] + Phosphate [cytosol] | several | 3.6.3.7, 3.6.3.15 | GLP15_453-t26_1-p1 | -
Acetyl-CoA synthetase | Acetate + ATP + Coenzyme A => Acetyl-CoA + AMP + Diphosphate | cytosol | 6.2.1.1 | GLP15_2964-t26_1-p1 | -
Acetaldehyde dehydrogenase | Acetyl-CoA + 2 H+ + 2 Nicotinamide adenine dinucleotide - reduced => Coenzyme A + Ethanol + 2 Nicotinamide adenine dinucleotide | cytosol | - | GLP15_2750-t26_1-p1 or GLP15_4141-t26_1-p1 | -
Alcohol dehydrogenase (ethanol) | Ethanol + Nicotinamide adenine dinucleotide => Acetaldehyde + H+ + Nicotinamide adenine dinucleotide - reduced | cytosol | 1.1.1.1, 1.1.1.71 | GLP15_2750-t26_1-p1 or GLP15_4141-t26_1-p1 or GLP15_696-t26_1-p1 | -
Acetaldehyde dehydrogenase (acetylating) | Acetaldehyde + Coenzyme A + Nicotinamide adenine dinucleotide => Acetyl-CoA + H+ + Nicotinamide adenine dinucleotide - reduced | cytosol | 1.2.1.10 | (GLP15_2750-t26_1-p1 and GLP15_696-t26_1-p1) or GLP15_4141-t26_1-p1 or GLP15_696-t26_1-p1 | -
Alcohol dehydrogenase  reverse rxn  acetaldehyde   ethanol | Acetaldehyde + H+ + Nicotinamide adenine dinucleotide - reduced => Ethanol + Nicotinamide adenine dinucleotide | cytosol | 1.1.1.1, 1.1.1.71 | GLP15_2750-t26_1-p1 or GLP15_4141-t26_1-p1 | -
Oxaloacetate decarboxylase | H+ + Oxaloacetate => CO2 + Pyruvate | cytosol | 4.1.1.-, 4.1.1.3, 1.1.1.40, 1.1.1.38 | GLP15_184-t26_1-p1 | -
Pyruvate synthase | Coenzyme A + 2 Flavodoxin semi oxidized + Pyruvate => Acetyl-CoA + CO2 + 2 Flavodoxin reduced + H+ | cytosol | - | GLP15_1818-t26_1-p1 or GLP15_480-t26_1-p1 | -
Pyruvate flavodoxin oxidoreductase | Coenzyme A + Flavodoxin (oxidized) - obsolete + H+ + Pyruvate => Acetyl-CoA + CO2 + Flavodoxin (reduced) - obsolete | cytosol | 1.2.7.-, 1.2.7.1 | GLP15_1818-t26_1-p1 or GLP15_2699-t26_1-p1 or GLP15_480-t26_1-p1 | -

Genes: GLP15_2750-t26_1-p1, GLP15_4141-t26_1-p1, GLP15_696-t26_1-p1, GLP15_1818-t26_1-p1, GLP15_480-t26_1-p1, GLP15_453-t26_1-p1, GLP15_2964-t26_1-p1, GLP15_184-t26_1-p1, GLP15_2699-t26_1-p1

Subsystem: Pyruvate metabolism